Pantothenate and CoA biosynthesis in Faecalibacterium prausnitzii L2-6
Subsystem of Path2Models BMID000000142573, a genome-scale metabolic model of Faecalibacterium prausnitzii L2-6. It holds 15 reactions and 15 genes.
The model assigns no subsystems; reactions are grouped by the KEGG pathway of their KEGG reaction, so a group may be only a fragment of its pathway. Arrows are two-way because the pipeline did not curate directions.

reaction | equation | compartment | EC | gene rule | PMID
pyruvate:pyruvate acetaldehydetransferase (decarboxylating) | H(+) + 2 pyruvate ⇌ CO(2) + 2-acetyllactate | intracellular | 2.2.1.6, 4.1.3.18 | FP2_25730 or FP2_25740 or FP2_31050 | -
2,3-Dihydroxy-3-methylbutanoate:NADP+ oxidoreductase (isomerizing) | H(+) + 2-acetyllactate + NADPH ⇌ NADP(+) + 2,3-dihydroxy-3-methylbutanoate | intracellular | 1.1.1.86 | FP2_25750 | -
2,3-Dihydroxy-3-methylbutanoate hydro-lyase | 2,3-dihydroxy-3-methylbutanoate ⇌ H2O + 3-methyl-2-oxobutanoate | intracellular | 4.2.1.9 | FP2_24910 or FP2_25760 | -
L-Valine:2-oxoglutarate aminotransferase | 3-methyl-2-oxobutanoate + L-glutamate ⇌ L-valine zwitterion + 2-oxoglutarate | intracellular | 2.6.1.42, 2.6.1.6 | FP2_28020 | -
(R)-Pantoate:NADP+ 2-oxidoreductase | H(+) + NADPH + 2-dehydropantoate ⇌ NADP(+) + (R)-pantoate | intracellular | 1.1.1.169 | FP2_03060 or FP2_18830 | -
N-[(R)-4'-Phosphopantothenoyl]-L-cysteine carboxy-lyase | H(+) + N-[(R)-4-phosphonatopantothenoyl]-L-cysteinate ⇌ CO(2) + D-pantetheine 4'-phosphate | intracellular | 4.1.1.36 | FP2_25850 | -
ATP:pantothenate 4'-phosphotransferase | H(+) + D-pantetheine 4'-phosphate + ADP ⇌ pantetheine + ATP | intracellular | 2.7.1.33, 2.7.1.34 | FP2_20540 or FP2_25870 | -
ATP:pantetheine-4'-phosphate adenylyltransferase | H(+) + ATP + D-pantetheine 4'-phosphate ⇌ diphosphate(3-) + 3'-dephospho-CoA(2-) | intracellular | 2.7.7.3 | FP2_20610 | -
ATP:dephospho-CoA 3'-phosphotransferase | H(+) + CoA + ADP ⇌ ATP + 3'-dephospho-CoA(2-) | intracellular | 2.7.1.24 | FP2_08230 | -
Dephospho-CoA nucleotidohydrolase | H2O + 3'-dephospho-CoA(2-) ⇌ 2 H(+) + AMP + D-pantetheine 4'-phosphate | intracellular | 3.6.1.9 | FP2_20610 | -
(R)-4'-Phosphopantothenate:L-cysteine ligase | H(+) + diphosphate(3-) + AMP + N-[(R)-4-phosphonatopantothenoyl]-L-cysteinate ⇌ ATP + (R)-4'-phosphopantothenate + L-cysteine zwitterion | intracellular | 6.3.2.5 | FP2_25850 | -
(R)-4'-Phosphopantothenate:L-cysteine ligase | (R)-4'-phosphopantothenate + L-cysteine zwitterion + CTP(3-) ⇌ H(+) + diphosphate(3-) + CMP + N-[(R)-4-phosphonatopantothenoyl]-L-cysteinate | intracellular | 6.3.2.5 | FP2_25850 | -
ATP:pantothenate 4'-phosphotransferase | H(+) + N-[(R)-4-phosphonatopantothenoyl]-L-cysteinate + ADP ⇌ ATP + N-[(R)-pantothenoyl]-L-cysteinate | intracellular | 2.7.1.33 | FP2_20540 or FP2_25870 | -
ATP:pantothenate 4'-phosphotransferase | H(+) + (R)-4'-phosphopantothenate + ADP ⇌ ATP + (R)-pantothenate | intracellular | 2.7.1.33 | FP2_20540 or FP2_25870 | -
CoA:apo-[acyl-carrier-protein] pantetheinephosphotransferase | CoA + apo-[acyl-carrier protein] ⇌ adenosine 3',5'-bisphosphate + holo-[acyl-carrier protein] | intracellular | 2.7.8.-, 2.7.8.7 | FP2_22880 | -